MEint1719 (celawson87/reverseEcology): genome-scale metabolic model of an organism or community that the file does not name
File MEint1719.xml in the GitHub repository celawson87/reverseEcology.

The model has 596 reactions, 723 metabolites and 403 genes. Metabolites by compartment: cytosol 686, extracellular 37.
The model file names no subsystems; reactions are grouped by the subsystem or pathway that their identifiers have in BiGG, VMH, KEGG or MetaCyc, so a group may be only a fragment of its pathway.

Subsystems (reactions, genes):
- Reactions with no subsystem: 192, 85
- Transport: 42, 53
- Pyrimidine metabolism: 27, 22
- Purine metabolism: 25, 19
- Fatty acid biosynthesis: 24, 14
- Fatty acid elongation: 18, 23
- Glycine, serine and threonine metabolism: 17, 23
- Phenylalanine, tyrosine and tryptophan biosynthesis: 14, 19
- Glycolysis / Gluconeogenesis: 14, 19
- Histidine metabolism: 11, 12
- Arginine and proline metabolism: 11, 11
- Valine, leucine and isoleucine degradation: 10, 32
- Pantothenate and CoA biosynthesis: 10, 7
- Porphyrin and chlorophyll metabolism: 10, 11
- Terpenoid backbone biosynthesis: 8, 5
- Riboflavin metabolism: 8, 5
- Galactose metabolism: 8, 8
- Amino sugar and nucleotide sugar metabolism: 7, 8
- Citrate cycle (TCA cycle): 7, 7
- Nicotinate and nicotinamide metabolism: 7, 6
- Alanine, aspartate and glutamate metabolism: 7, 10
- Pentose phosphate pathway: 7, 7
- Valine, leucine and isoleucine biosynthesis: 7, 5
- Lysine biosynthesis: 6, 8
- Cysteine and methionine metabolism: 6, 7
- Pyruvate metabolism: 6, 6
- Ubiquinone and other terpenoid-quinone biosynthesis: 6, 9
- One carbon pool by folate: 5, 3
- Vitamin B6 metabolism: 5, 5
- Glyoxylate and dicarboxylate metabolism: 5, 5
- Glycerophospholipid metabolism: 4, 3
- Peptidoglycan biosynthesis: 4, 3
- Propanoate metabolism: 4, 2
- Naphthalene degradation: 3, 1
- beta-Alanine metabolism: 3, 4
- Folate biosynthesis: 3, 2
- Glycerolipid metabolism: 3, 9
- Fatty Acid Degradation: 3, 23
- Methane metabolism: 2, 3
- Phenylalanine metabolism: 2, 2
- D-Glutamine and D-glutamate metabolism: 2, 2
- D-Alanine metabolism: 2, 2
- Inositol phosphate metabolism: 2, 1
- Starch and sucrose metabolism: 2, 1
- Carbon fixation in photosynthetic organisms: 2, 2
- Sulfur metabolism: 2, 2
- Benzoate degradation: 2, 3
- Lysine degradation: 1, 17
- Streptomycin biosynthesis: 1, 1
- Polycyclic aromatic hydrocarbon degradation: 1, 1
- Selenocompound metabolism: 1, 1
- Taurine and hypotaurine metabolism: 1, 1
- Dioxin degradation: 1, 1
- Glutathione metabolism: 1, 3
- superpathway of phospholipid biosynthesis I (bacteria): 1, 2
- Fructose and mannose metabolism: 1, 1
- ATP biosynthesis: 1, 3
- Nitrogen metabolism: 1, 1
- superpathway of histidine, purine, and pyrimidine biosynthesis: 1, 1
- Thiamine metabolism: 1, 1
- Pentose and glucuronate interconversions: 1, 1
- Biotin metabolism: 1, 1
- Tryptophan metabolism: 1, 1
- aerobic respiration I (cytochrome c): 1, 2
- enterobacterial common antigen biosynthesis: 1, 2
- rubber biosynthesis: 1, 1
- Carbon fixation pathways in prokaryotes: 1, 2
- (aminomethyl)phosphonate degradation: 1, 1